A KEGG organism pathway
Organism: Daphnia pulex (common water flea) (Eukaryotes > Animals > other Arthropods > Crustaceans)
Derived from the reference map by orthology, which does not show that the pathway is active here.

## Reaction sequence 1
1. Palmitoyl-CoA => trans-Hexadec-2-enoyl-CoA. Palmitoyl-CoA + FAD <=> trans-Hexadec-2-enoyl-CoA + FADH2 (R01279, EC 1.3.3.6, 1.3.8.7, 1.3.8.8, 1.3.8.9). Catalysed by acyl-CoA oxidase: DAPPUDRAFT_188577, DAPPUDRAFT_190107, DAPPUDRAFT_300149; acyl-CoA dehydrogenase: DAPPUDRAFT_188892, DAPPUDRAFT_49331, DAPPUDRAFT_62934; long-chain-acyl-CoA dehydrogenase: DAPPUDRAFT_110684; very long chain acyl-CoA dehydrogenase: DAPPUDRAFT_327246.
2. trans-Hexadec-2-enoyl-CoA <=> (S)-3-Hydroxyhexadecanoyl-CoA. (S)-3-Hydroxyhexadecanoyl-CoA <=> trans-Hexadec-2-enoyl-CoA + H2O (R04738, EC 4.2.1.17). Catalysed by enoyl-CoA hydratase: DAPPUDRAFT_322268; enoyl-CoA hydratase / long-chain 3-hydroxyacyl-CoA dehydrogenase: DAPPUDRAFT_302417.
3. (S)-3-Hydroxyhexadecanoyl-CoA <=> 3-Oxopalmitoyl-CoA. (S)-3-Hydroxyhexadecanoyl-CoA + NAD+ <=> 3-Oxopalmitoyl-CoA + NADH + H+ (R04737, EC 1.1.1.211, 1.1.1.35). Catalysed by 3-hydroxyacyl-CoA dehydrogenase: DAPPUDRAFT_57769; enoyl-CoA hydratase / long-chain 3-hydroxyacyl-CoA dehydrogenase: DAPPUDRAFT_302417.
4. 3-Oxopalmitoyl-CoA <=> Tetradecanoyl-CoA + Acetyl-CoA. Tetradecanoyl-CoA + Acetyl-CoA <=> CoA + 3-Oxopalmitoyl-CoA (R03991, EC 2.3.1.16). Catalysed by acetyl-CoA acyltransferase 2: DAPPUDRAFT_58917; acetyl-CoA acyltransferase: DAPPUDRAFT_50689.
5. Tetradecanoyl-CoA => trans-Tetradec-2-enoyl-CoA. Tetradecanoyl-CoA + FAD <=> trans-Tetradec-2-enoyl-CoA + FADH2 (R03990, EC 1.3.3.6, 1.3.8.7, 1.3.8.8, 1.3.8.9). Catalysed by acyl-CoA oxidase: DAPPUDRAFT_188577, DAPPUDRAFT_190107, DAPPUDRAFT_300149; acyl-CoA dehydrogenase: DAPPUDRAFT_188892, DAPPUDRAFT_49331, DAPPUDRAFT_62934; long-chain-acyl-CoA dehydrogenase: DAPPUDRAFT_110684; very long chain acyl-CoA dehydrogenase: DAPPUDRAFT_327246.
6. trans-Tetradec-2-enoyl-CoA <=> (S)-3-Hydroxytetradecanoyl-CoA. (S)-3-Hydroxytetradecanoyl-CoA <=> trans-Tetradec-2-enoyl-CoA + H2O (R04740, EC 4.2.1.17). Catalysed by enoyl-CoA hydratase: DAPPUDRAFT_322268; enoyl-CoA hydratase / long-chain 3-hydroxyacyl-CoA dehydrogenase: DAPPUDRAFT_302417.
7. (S)-3-Hydroxytetradecanoyl-CoA <=> 3-Oxotetradecanoyl-CoA. (S)-3-Hydroxytetradecanoyl-CoA + NAD+ <=> 3-Oxotetradecanoyl-CoA + NADH (R04739, EC 1.1.1.211, 1.1.1.35). Catalysed by 3-hydroxyacyl-CoA dehydrogenase: DAPPUDRAFT_57769; enoyl-CoA hydratase / long-chain 3-hydroxyacyl-CoA dehydrogenase: DAPPUDRAFT_302417.
8. 3-Oxotetradecanoyl-CoA <=> Lauroyl-CoA + Acetyl-CoA. Lauroyl-CoA + Acetyl-CoA <=> CoA + 3-Oxotetradecanoyl-CoA (R03858, EC 2.3.1.16). Catalysed by acetyl-CoA acyltransferase 2: DAPPUDRAFT_58917; acetyl-CoA acyltransferase: DAPPUDRAFT_50689.
9. Lauroyl-CoA => 2-trans-Dodecenoyl-CoA. Lauroyl-CoA + FAD <=> 2-trans-Dodecenoyl-CoA + FADH2 (R03857, EC 1.3.3.6, 1.3.8.7, 1.3.8.8). Catalysed by acyl-CoA oxidase: DAPPUDRAFT_188577, DAPPUDRAFT_190107, DAPPUDRAFT_300149; acyl-CoA dehydrogenase: DAPPUDRAFT_188892, DAPPUDRAFT_49331, DAPPUDRAFT_62934; long-chain-acyl-CoA dehydrogenase: DAPPUDRAFT_110684.
10. 2-trans-Dodecenoyl-CoA <=> (S)-3-Hydroxydodecanoyl-CoA. (S)-3-Hydroxydodecanoyl-CoA <=> 2-trans-Dodecenoyl-CoA + H2O (R04170, EC 4.2.1.17). Catalysed by enoyl-CoA hydratase: DAPPUDRAFT_322268; enoyl-CoA hydratase / long-chain 3-hydroxyacyl-CoA dehydrogenase: DAPPUDRAFT_302417.
11. (S)-3-Hydroxydodecanoyl-CoA <=> 3-Oxododecanoyl-CoA. (S)-3-Hydroxydodecanoyl-CoA + NAD+ <=> 3-Oxododecanoyl-CoA + NADH + H+ (R04741, EC 1.1.1.211, 1.1.1.35). Catalysed by 3-hydroxyacyl-CoA dehydrogenase: DAPPUDRAFT_57769; enoyl-CoA hydratase / long-chain 3-hydroxyacyl-CoA dehydrogenase: DAPPUDRAFT_302417.
12. 3-Oxododecanoyl-CoA <=> Decanoyl-CoA + Acetyl-CoA. Decanoyl-CoA + Acetyl-CoA <=> CoA + 3-Oxododecanoyl-CoA (R04742, EC 2.3.1.16). Catalysed by acetyl-CoA acyltransferase 2: DAPPUDRAFT_58917; acetyl-CoA acyltransferase: DAPPUDRAFT_50689.
13. Decanoyl-CoA => trans-Dec-2-enoyl-CoA. Decanoyl-CoA + FAD <=> trans-Dec-2-enoyl-CoA + FADH2 (R04754, EC 1.3.3.6, 1.3.8.7, 1.3.8.8). Catalysed by acyl-CoA oxidase: DAPPUDRAFT_188577, DAPPUDRAFT_190107, DAPPUDRAFT_300149; acyl-CoA dehydrogenase: DAPPUDRAFT_188892, DAPPUDRAFT_49331, DAPPUDRAFT_62934; long-chain-acyl-CoA dehydrogenase: DAPPUDRAFT_110684.
14. trans-Dec-2-enoyl-CoA <=> (S)-Hydroxydecanoyl-CoA. (S)-Hydroxydecanoyl-CoA <=> trans-Dec-2-enoyl-CoA + H2O (R04744, EC 4.2.1.17). Catalysed by enoyl-CoA hydratase: DAPPUDRAFT_322268; enoyl-CoA hydratase / long-chain 3-hydroxyacyl-CoA dehydrogenase: DAPPUDRAFT_302417.
15. (S)-Hydroxydecanoyl-CoA <=> 3-Oxodecanoyl-CoA. (S)-Hydroxydecanoyl-CoA + NAD+ <=> 3-Oxodecanoyl-CoA + NADH + H+ (R04743, EC 1.1.1.211, 1.1.1.35). Catalysed by 3-hydroxyacyl-CoA dehydrogenase: DAPPUDRAFT_57769; enoyl-CoA hydratase / long-chain 3-hydroxyacyl-CoA dehydrogenase: DAPPUDRAFT_302417.
16. 3-Oxodecanoyl-CoA <=> Octanoyl-CoA + Acetyl-CoA. Octanoyl-CoA + Acetyl-CoA <=> CoA + 3-Oxodecanoyl-CoA (R03778, EC 2.3.1.16). Catalysed by acetyl-CoA acyltransferase 2: DAPPUDRAFT_58917; acetyl-CoA acyltransferase: DAPPUDRAFT_50689.
17. Octanoyl-CoA => trans-Oct-2-enoyl-CoA. Octanoyl-CoA + FAD <=> trans-Oct-2-enoyl-CoA + FADH2 (R03777, EC 1.3.3.6, 1.3.8.7, 1.3.8.8). Catalysed by acyl-CoA oxidase: DAPPUDRAFT_188577, DAPPUDRAFT_190107, DAPPUDRAFT_300149; acyl-CoA dehydrogenase: DAPPUDRAFT_188892, DAPPUDRAFT_49331, DAPPUDRAFT_62934; long-chain-acyl-CoA dehydrogenase: DAPPUDRAFT_110684.
18. trans-Oct-2-enoyl-CoA <=> (S)-3-Hydroxyoctanoyl-CoA. (S)-3-Hydroxyoctanoyl-CoA <=> trans-Oct-2-enoyl-CoA + H2O (R04746, EC 4.2.1.17). Catalysed by enoyl-CoA hydratase: DAPPUDRAFT_322268; enoyl-CoA hydratase / long-chain 3-hydroxyacyl-CoA dehydrogenase: DAPPUDRAFT_302417.
19. (S)-3-Hydroxyoctanoyl-CoA <=> 3-Oxooctanoyl-CoA. (S)-3-Hydroxyoctanoyl-CoA + NAD+ <=> 3-Oxooctanoyl-CoA + NADH + H+ (R04745, EC 1.1.1.211, 1.1.1.35). Catalysed by 3-hydroxyacyl-CoA dehydrogenase: DAPPUDRAFT_57769; enoyl-CoA hydratase / long-chain 3-hydroxyacyl-CoA dehydrogenase: DAPPUDRAFT_302417.
20. 3-Oxooctanoyl-CoA <=> Hexanoyl-CoA + Acetyl-CoA. Hexanoyl-CoA + Acetyl-CoA <=> CoA + 3-Oxooctanoyl-CoA (R04747, EC 2.3.1.16). Catalysed by acetyl-CoA acyltransferase 2: DAPPUDRAFT_58917; acetyl-CoA acyltransferase: DAPPUDRAFT_50689.
21. Hexanoyl-CoA => trans-Hex-2-enoyl-CoA. Hexanoyl-CoA + FAD <=> trans-Hex-2-enoyl-CoA + FADH2 (R04751, EC 1.3.3.6, 1.3.8.1, 1.3.8.5, 1.3.8.7, 1.3.8.8). Catalysed by acyl-CoA oxidase: DAPPUDRAFT_188577, DAPPUDRAFT_190107, DAPPUDRAFT_300149; butyryl-CoA dehydrogenase: DAPPUDRAFT_304439; acyl-CoA dehydrogenase: DAPPUDRAFT_188892, DAPPUDRAFT_49331, DAPPUDRAFT_62934; long-chain-acyl-CoA dehydrogenase: DAPPUDRAFT_110684; short-chain 2-methylacyl-CoA dehydrogenase: DAPPUDRAFT_216649.
22. trans-Hex-2-enoyl-CoA <=> (S)-Hydroxyhexanoyl-CoA. (S)-Hydroxyhexanoyl-CoA <=> trans-Hex-2-enoyl-CoA + H2O (R04749, EC 4.2.1.17). Catalysed by enoyl-CoA hydratase: DAPPUDRAFT_322268; enoyl-CoA hydratase / long-chain 3-hydroxyacyl-CoA dehydrogenase: DAPPUDRAFT_302417.
23. (S)-Hydroxyhexanoyl-CoA <=> 3-Oxohexanoyl-CoA. (S)-Hydroxyhexanoyl-CoA + NAD+ <=> 3-Oxohexanoyl-CoA + NADH + H+ (R04748, EC 1.1.1.211, 1.1.1.35). Catalysed by 3-hydroxyacyl-CoA dehydrogenase: DAPPUDRAFT_57769; enoyl-CoA hydratase / long-chain 3-hydroxyacyl-CoA dehydrogenase: DAPPUDRAFT_302417.
24. 3-Oxohexanoyl-CoA <=> Butanoyl-CoA + Acetyl-CoA. Acetyl-CoA + Butanoyl-CoA <=> CoA + 3-Oxohexanoyl-CoA (R01177, EC 2.3.1.16, 2.3.1.9). Catalysed by acetyl-CoA C-acetyltransferase: DAPPUDRAFT_228205, DAPPUDRAFT_305699; acetyl-CoA acyltransferase 2: DAPPUDRAFT_58917; acetyl-CoA acyltransferase: DAPPUDRAFT_50689.
25. Butanoyl-CoA <=> Crotonoyl-CoA. Butanoyl-CoA + FAD <=> FADH2 + Crotonoyl-CoA (R01175, EC 1.3.3.6, 1.3.8.1, 1.3.8.7). Catalysed by acyl-CoA oxidase: DAPPUDRAFT_188577, DAPPUDRAFT_190107, DAPPUDRAFT_300149; butyryl-CoA dehydrogenase: DAPPUDRAFT_304439; acyl-CoA dehydrogenase: DAPPUDRAFT_188892, DAPPUDRAFT_49331, DAPPUDRAFT_62934; short-chain 2-methylacyl-CoA dehydrogenase: DAPPUDRAFT_216649.
26. Crotonoyl-CoA <=> (S)-3-Hydroxybutanoyl-CoA. (S)-3-Hydroxybutanoyl-CoA <=> Crotonoyl-CoA + H2O (R03026, EC 4.2.1.17). Catalysed by enoyl-CoA hydratase: DAPPUDRAFT_322268; enoyl-CoA hydratase / long-chain 3-hydroxyacyl-CoA dehydrogenase: DAPPUDRAFT_302417.
27. (S)-3-Hydroxybutanoyl-CoA <=> Acetoacetyl-CoA. (S)-3-Hydroxybutanoyl-CoA + NAD+ <=> Acetoacetyl-CoA + NADH + H+ (R01975, EC 1.1.1.35). Catalysed by 3-hydroxyacyl-CoA dehydrogenase: DAPPUDRAFT_57769.
28. Acetoacetyl-CoA <=> Acetyl-CoA. 2 Acetyl-CoA <=> CoA + Acetoacetyl-CoA (R00238, EC 2.3.1.16, 2.3.1.9). Catalysed by acetyl-CoA C-acetyltransferase: DAPPUDRAFT_228205, DAPPUDRAFT_305699; acetyl-CoA acyltransferase 2: DAPPUDRAFT_58917; acetyl-CoA acyltransferase: DAPPUDRAFT_50689.

## Reaction sequence 2
1. Acyl-CoA + Acetyl-CoA => 3-Oxoacyl-CoA. Acyl-CoA + Acetyl-CoA <=> CoA + 3-Oxoacyl-CoA (R00391, EC 2.3.1.16). Catalysed by acetyl-CoA acyltransferase 2: DAPPUDRAFT_58917; acetyl-CoA acyltransferase: DAPPUDRAFT_50689.
2. 3-Oxoacyl-CoA => (3S)-3-Hydroxyacyl-CoA. (3S)-3-Hydroxyacyl-CoA + NAD+ <=> 3-Oxoacyl-CoA + NADH + H+ (R01778, EC 1.1.1.211, 1.1.1.35). Catalysed by 3-hydroxyacyl-CoA dehydrogenase: DAPPUDRAFT_57769; enoyl-CoA hydratase / long-chain 3-hydroxyacyl-CoA dehydrogenase: DAPPUDRAFT_302417.
3. (3S)-3-Hydroxyacyl-CoA => trans-2,3-Dehydroacyl-CoA. (3S)-3-Hydroxyacyl-CoA <=> trans-2,3-Dehydroacyl-CoA + H2O (R02685, EC 4.2.1.17). Catalysed by enoyl-CoA hydratase: DAPPUDRAFT_322268; enoyl-CoA hydratase / long-chain 3-hydroxyacyl-CoA dehydrogenase: DAPPUDRAFT_302417.
4. trans-2,3-Dehydroacyl-CoA => Acyl-CoA. Acyl-CoA + NADP+ <=> trans-2,3-Dehydroacyl-CoA + NADPH + H+ (R07162, EC 1.3.1.38). Catalysed by mitochondrial enoyl-[acyl-carrier protein] reductase / trans-2-enoyl-CoA reductase: DAPPUDRAFT_306158.
5. From the substrate of step 1: Butanoyl-CoA + Acetyl-CoA <=> 3-Oxohexanoyl-CoA. Reaction R01177 (DAPPUDRAFT_228205, DAPPUDRAFT_305699, DAPPUDRAFT_58917, DAPPUDRAFT_50689), as in step 24 of reaction sequence 1.
6. 3-Oxohexanoyl-CoA <=> (S)-Hydroxyhexanoyl-CoA. Reaction R04748 (DAPPUDRAFT_57769, DAPPUDRAFT_302417), as in step 23 of reaction sequence 1.
7. (S)-Hydroxyhexanoyl-CoA <=> trans-Hex-2-enoyl-CoA. Reaction R04749 (DAPPUDRAFT_322268, DAPPUDRAFT_302417), as in step 22 of reaction sequence 1.
8. trans-Hex-2-enoyl-CoA => Hexanoyl-CoA. trans-Hex-2-enoyl-CoA + NADPH + H+ <=> Hexanoyl-CoA + NADP+ (R06985, EC 1.3.1.38). Catalysed by mitochondrial enoyl-[acyl-carrier protein] reductase / trans-2-enoyl-CoA reductase: DAPPUDRAFT_306158.
9. Hexanoyl-CoA + Acetyl-CoA <=> 3-Oxooctanoyl-CoA. Reaction R04747 (DAPPUDRAFT_58917, DAPPUDRAFT_50689), as in step 20 of reaction sequence 1.
10. 3-Oxooctanoyl-CoA <=> (S)-3-Hydroxyoctanoyl-CoA. Reaction R04745 (DAPPUDRAFT_57769, DAPPUDRAFT_302417), as in step 19 of reaction sequence 1.
11. (S)-3-Hydroxyoctanoyl-CoA <=> trans-Oct-2-enoyl-CoA. Reaction R04746 (DAPPUDRAFT_322268, DAPPUDRAFT_302417), as in step 18 of reaction sequence 1.
12. trans-Oct-2-enoyl-CoA => Octanoyl-CoA. Octanoyl-CoA + NADP+ <=> trans-Oct-2-enoyl-CoA + NADPH + H+ (R03776, EC 1.3.1.38). Catalysed by mitochondrial enoyl-[acyl-carrier protein] reductase / trans-2-enoyl-CoA reductase: DAPPUDRAFT_306158.
13. Octanoyl-CoA + Acetyl-CoA <=> 3-Oxodecanoyl-CoA. Reaction R03778 (DAPPUDRAFT_58917, DAPPUDRAFT_50689), as in step 16 of reaction sequence 1.
14. 3-Oxodecanoyl-CoA <=> (S)-Hydroxydecanoyl-CoA. Reaction R04743 (DAPPUDRAFT_57769, DAPPUDRAFT_302417), as in step 15 of reaction sequence 1.
15. (S)-Hydroxydecanoyl-CoA <=> trans-Dec-2-enoyl-CoA. Reaction R04744 (DAPPUDRAFT_322268, DAPPUDRAFT_302417), as in step 14 of reaction sequence 1.
16. trans-Dec-2-enoyl-CoA => Decanoyl-CoA. Decanoyl-CoA + NADP+ <=> trans-Dec-2-enoyl-CoA + NADPH + H+ (R04753, EC 1.3.1.38). Catalysed by mitochondrial enoyl-[acyl-carrier protein] reductase / trans-2-enoyl-CoA reductase: DAPPUDRAFT_306158.
17. Decanoyl-CoA + Acetyl-CoA <=> 3-Oxododecanoyl-CoA. Reaction R04742 (DAPPUDRAFT_58917, DAPPUDRAFT_50689), as in step 12 of reaction sequence 1.
18. 3-Oxododecanoyl-CoA <=> (S)-3-Hydroxydodecanoyl-CoA. Reaction R04741 (DAPPUDRAFT_57769, DAPPUDRAFT_302417), as in step 11 of reaction sequence 1.
19. (S)-3-Hydroxydodecanoyl-CoA <=> 2-trans-Dodecenoyl-CoA. Reaction R04170 (DAPPUDRAFT_322268, DAPPUDRAFT_302417), as in step 10 of reaction sequence 1.
20. 2-trans-Dodecenoyl-CoA => Lauroyl-CoA. Lauroyl-CoA + NADP+ <=> 2-trans-Dodecenoyl-CoA + NADPH + H+ (R03856, EC 1.3.1.38). Catalysed by mitochondrial enoyl-[acyl-carrier protein] reductase / trans-2-enoyl-CoA reductase: DAPPUDRAFT_306158.
21. Lauroyl-CoA + Acetyl-CoA <=> 3-Oxotetradecanoyl-CoA. Reaction R03858 (DAPPUDRAFT_58917, DAPPUDRAFT_50689), as in step 8 of reaction sequence 1.
22. 3-Oxotetradecanoyl-CoA <=> (S)-3-Hydroxytetradecanoyl-CoA. Reaction R04739 (DAPPUDRAFT_57769, DAPPUDRAFT_302417), as in step 7 of reaction sequence 1.
23. (S)-3-Hydroxytetradecanoyl-CoA <=> trans-Tetradec-2-enoyl-CoA. Reaction R04740 (DAPPUDRAFT_322268, DAPPUDRAFT_302417), as in step 6 of reaction sequence 1.
24. trans-Tetradec-2-enoyl-CoA => Tetradecanoyl-CoA. Tetradecanoyl-CoA + NADP+ <=> trans-Tetradec-2-enoyl-CoA + NADPH + H+ (R03989, EC 1.3.1.38). Catalysed by mitochondrial enoyl-[acyl-carrier protein] reductase / trans-2-enoyl-CoA reductase: DAPPUDRAFT_306158.
25. Tetradecanoyl-CoA + Acetyl-CoA <=> 3-Oxopalmitoyl-CoA. Reaction R03991 (DAPPUDRAFT_58917, DAPPUDRAFT_50689), as in step 4 of reaction sequence 1.
26. 3-Oxopalmitoyl-CoA <=> (S)-3-Hydroxyhexadecanoyl-CoA. Reaction R04737 (DAPPUDRAFT_57769, DAPPUDRAFT_302417), as in step 3 of reaction sequence 1.
27. (S)-3-Hydroxyhexadecanoyl-CoA <=> trans-Hexadec-2-enoyl-CoA. Reaction R04738 (DAPPUDRAFT_322268, DAPPUDRAFT_302417), as in step 2 of reaction sequence 1.
28. trans-Hexadec-2-enoyl-CoA => Palmitoyl-CoA. Palmitoyl-CoA + NADP+ <=> trans-Hexadec-2-enoyl-CoA + NADPH + H+ (R01278, EC 1.3.1.38). Catalysed by mitochondrial enoyl-[acyl-carrier protein] reductase / trans-2-enoyl-CoA reductase: DAPPUDRAFT_306158.

## Reaction sequence 3
1. (6Z,9Z,12Z,15Z,18Z,21Z)-Tetracosahexaenoyl-CoA => (2E,6Z,9Z,12Z,15Z,18Z,21Z)-Tetracosaheptaenoyl-CoA. (6Z,9Z,12Z,15Z,18Z,21Z)-Tetracosahexaenoyl-CoA + Oxygen <=> (2E,6Z,9Z,12Z,15Z,18Z,21Z)-Tetracosaheptaenoyl-CoA + Hydrogen peroxide (R07934, EC 1.3.3.6). Catalysed by acyl-CoA oxidase: DAPPUDRAFT_188577, DAPPUDRAFT_190107, DAPPUDRAFT_300149.
2. (2E,6Z,9Z,12Z,15Z,18Z,21Z)-Tetracosaheptaenoyl-CoA => (3R,6Z,9Z,12Z,15Z,18Z,21Z)-3-Hydroxytetracosahexaenoyl-CoA. (3R,6Z,9Z,12Z,15Z,18Z,21Z)-3-Hydroxytetracosahexaenoyl-CoA <=> (2E,6Z,9Z,12Z,15Z,18Z,21Z)-Tetracosaheptaenoyl-CoA + H2O (R07935, EC 4.2.1.119). Catalysed by (3R)-3-hydroxyacyl-CoA dehydrogenase / 3a,7a,12a-trihydroxy-5b-cholest-24-enoyl-CoA hydratase / enoyl-CoA hydratase 2: DAPPUDRAFT_332860.
3. (3R,6Z,9Z,12Z,15Z,18Z,21Z)-3-Hydroxytetracosahexaenoyl-CoA => (6Z,9Z,12Z,15Z,18Z,21Z)-3-Oxotetracosahexaenoyl-CoA. (3R,6Z,9Z,12Z,15Z,18Z,21Z)-3-Hydroxytetracosahexaenoyl-CoA + NAD+ <=> (6Z,9Z,12Z,15Z,18Z,21Z)-3-Oxotetracosahexaenoyl-CoA + NADH + H+ (R07936, EC 1.1.1.-). Catalysed by (3R)-3-hydroxyacyl-CoA dehydrogenase / 3a,7a,12a-trihydroxy-5b-cholest-24-enoyl-CoA hydratase / enoyl-CoA hydratase 2: DAPPUDRAFT_332860.
4. (6Z,9Z,12Z,15Z,18Z,21Z)-3-Oxotetracosahexaenoyl-CoA => (4Z,7Z,10Z,13Z,16Z,19Z)-Docosahexaenoyl-CoA. (4Z,7Z,10Z,13Z,16Z,19Z)-Docosahexaenoyl-CoA + Acetyl-CoA <=> CoA + (6Z,9Z,12Z,15Z,18Z,21Z)-3-Oxotetracosahexaenoyl-CoA (R07937, EC 2.3.1.176). Catalysed by sterol carrier protein 2: DAPPUDRAFT_221682.
5. New starting compound: (6Z,9Z,12Z,15Z,18Z)-Tetracosapentaenoyl-CoA => (2E,6Z,9Z,12Z,15Z,18Z)-Tetracosahexaenoyl-CoA. (6Z,9Z,12Z,15Z,18Z)-Tetracosapentaenoyl-CoA + Oxygen <=> (2E,6Z,9Z,12Z,15Z,18Z)-Tetracosahexaenoyl-CoA + Hydrogen peroxide (R07950, EC 1.3.3.6). Catalysed by acyl-CoA oxidase: DAPPUDRAFT_188577, DAPPUDRAFT_190107, DAPPUDRAFT_300149.
6. (2E,6Z,9Z,12Z,15Z,18Z)-Tetracosahexaenoyl-CoA => (3R,6Z,9Z,12Z,15Z,18Z)-3-Hydroxytetracosapentaenoyl-CoA. (3R,6Z,9Z,12Z,15Z,18Z)-3-Hydroxytetracosapentaenoyl-CoA <=> (2E,6Z,9Z,12Z,15Z,18Z)-Tetracosahexaenoyl-CoA + H2O (R07951, EC 4.2.1.119). Catalysed by (3R)-3-hydroxyacyl-CoA dehydrogenase / 3a,7a,12a-trihydroxy-5b-cholest-24-enoyl-CoA hydratase / enoyl-CoA hydratase 2: DAPPUDRAFT_332860.
7. (3R,6Z,9Z,12Z,15Z,18Z)-3-Hydroxytetracosapentaenoyl-CoA => (6Z,9Z,12Z,15Z,18Z)-3-Oxotetracosapentaenoyl-CoA. (3R,6Z,9Z,12Z,15Z,18Z)-3-Hydroxytetracosapentaenoyl-CoA + NAD+ <=> (6Z,9Z,12Z,15Z,18Z)-3-Oxotetracosapentaenoyl-CoA + NADH + H+ (R07952, EC 1.1.1.-). Catalysed by (3R)-3-hydroxyacyl-CoA dehydrogenase / 3a,7a,12a-trihydroxy-5b-cholest-24-enoyl-CoA hydratase / enoyl-CoA hydratase 2: DAPPUDRAFT_332860.
8. (6Z,9Z,12Z,15Z,18Z)-3-Oxotetracosapentaenoyl-CoA => (4Z,7Z,10Z,13Z,16Z)-Docosapentaenoyl-CoA. (4Z,7Z,10Z,13Z,16Z)-Docosapentaenoyl-CoA + Acetyl-CoA <=> CoA + (6Z,9Z,12Z,15Z,18Z)-3-Oxotetracosapentaenoyl-CoA (R07953, EC 2.3.1.176). Catalysed by sterol carrier protein 2: DAPPUDRAFT_221682.

## Reaction sequence 4 (genes listed for only part of it)
1. Acetyl-CoA => Malonyl-CoA. ATP + Acetyl-CoA + HCO3- <=> ADP + Orthophosphate + Malonyl-CoA (R00742, EC 6.4.1.2). Catalysed by acetyl-CoA carboxylase / biotin carboxylase 1: DAPPUDRAFT_222043.
2. Malonyl-CoA => Malonyl-[acyl-carrier protein]. Malonyl-CoA + Acyl-carrier protein <=> CoA + Malonyl-[acyl-carrier protein] (R01626, EC 2.3.1.39). Catalysed by [acyl-carrier-protein] S-malonyltransferase: DAPPUDRAFT_302033.
3. From the substrate of step 1: Acetyl-CoA => Acetyl-[acyl-carrier protein]. Reaction R01624. No gene is listed for this step.
4. Acetyl-[acyl-carrier protein] + Malonyl-[acyl-carrier protein] => Acetoacetyl-[acp]. Acetyl-[acyl-carrier protein] + Malonyl-[acyl-carrier protein] <=> Acetoacetyl-[acp] + CO2 + Acyl-carrier protein (R04355, EC 2.3.1.179). Catalysed by 3-oxoacyl-[acyl-carrier-protein] synthase II: DAPPUDRAFT_301461.

## Further reactions
  But-2-enoyl-[acyl-carrier protein] => Butyryl-[acp]. Butyryl-[acp] + NADP+ <=> But-2-enoyl-[acyl-carrier protein] + NADPH + H+ (R04430, EC 1.3.1.-). Catalysed by mitochondrial enoyl-[acyl-carrier protein] reductase / trans-2-enoyl-CoA reductase: DAPPUDRAFT_306158.
  Butyryl-[acp] + Malonyl-[acyl-carrier protein] => 3-Oxohexanoyl-[acp]. Butyryl-[acp] + Malonyl-[acyl-carrier protein] <=> 3-Oxohexanoyl-[acp] + CO2 + Acyl-carrier protein (R04952, EC 2.3.1.179). Catalysed by 3-oxoacyl-[acyl-carrier-protein] synthase II: DAPPUDRAFT_301461.
  trans-Hex-2-enoyl-[acp] => Hexanoyl-[acp]. Hexanoyl-[acp] + NADP+ <=> trans-Hex-2-enoyl-[acp] + NADPH + H+ (R04956, EC 1.3.1.-). Catalysed by mitochondrial enoyl-[acyl-carrier protein] reductase / trans-2-enoyl-CoA reductase: DAPPUDRAFT_306158.
  Hexanoyl-[acp] + Malonyl-[acyl-carrier protein] => 3-Oxooctanoyl-[acp]. Hexanoyl-[acp] + Malonyl-[acyl-carrier protein] <=> 3-Oxooctanoyl-[acp] + CO2 + Acyl-carrier protein (R04957, EC 2.3.1.179). Catalysed by 3-oxoacyl-[acyl-carrier-protein] synthase II: DAPPUDRAFT_301461.
  trans-Oct-2-enoyl-[acp] => Octanoyl-[acp]. Octanoyl-[acp] + NADP+ <=> trans-Oct-2-enoyl-[acp] + NADPH + H+ (R04959, EC 1.3.1.-). Catalysed by mitochondrial enoyl-[acyl-carrier protein] reductase / trans-2-enoyl-CoA reductase: DAPPUDRAFT_306158.
  Octanoyl-[acp] + Malonyl-[acyl-carrier protein] => 3-Oxodecanoyl-[acp]. Octanoyl-[acp] + Malonyl-[acyl-carrier protein] <=> 3-Oxodecanoyl-[acp] + CO2 + Acyl-carrier protein (R04960, EC 2.3.1.179). Catalysed by 3-oxoacyl-[acyl-carrier-protein] synthase II: DAPPUDRAFT_301461.
  trans-Dec-2-enoyl-[acp] => Decanoyl-[acp]. Decanoyl-[acp] + NADP+ <=> trans-Dec-2-enoyl-[acp] + NADPH + H+ (R04962, EC 1.3.1.-). Catalysed by mitochondrial enoyl-[acyl-carrier protein] reductase / trans-2-enoyl-CoA reductase: DAPPUDRAFT_306158.
  Decanoyl-[acp] + Malonyl-[acyl-carrier protein] => 3-Oxododecanoyl-[acp]. Decanoyl-[acp] + Malonyl-[acyl-carrier protein] <=> 3-Oxododecanoyl-[acp] + CO2 + Acyl-carrier protein (R04963, EC 2.3.1.179). Catalysed by 3-oxoacyl-[acyl-carrier-protein] synthase II: DAPPUDRAFT_301461.
  trans-Dodec-2-enoyl-[acp] => Dodecanoyl-[acyl-carrier protein]. Dodecanoyl-[acyl-carrier protein] + NADP+ <=> trans-Dodec-2-enoyl-[acp] + NADPH + H+ (R04725, EC 1.3.1.-). Catalysed by mitochondrial enoyl-[acyl-carrier protein] reductase / trans-2-enoyl-CoA reductase: DAPPUDRAFT_306158.
  Dodecanoyl-[acyl-carrier protein] + Malonyl-[acyl-carrier protein] => 3-Oxotetradecanoyl-[acp]. Dodecanoyl-[acyl-carrier protein] + Malonyl-[acyl-carrier protein] <=> 3-Oxotetradecanoyl-[acp] + CO2 + Acyl-carrier protein (R04726, EC 2.3.1.179). Catalysed by 3-oxoacyl-[acyl-carrier-protein] synthase II: DAPPUDRAFT_301461.
  trans-Tetradec-2-enoyl-[acp] => Tetradecanoyl-[acp]. Tetradecanoyl-[acp] + NADP+ <=> trans-Tetradec-2-enoyl-[acp] + NADPH + H+ (R04967, EC 1.3.1.-). Catalysed by mitochondrial enoyl-[acyl-carrier protein] reductase / trans-2-enoyl-CoA reductase: DAPPUDRAFT_306158.
  Tetradecanoyl-[acp] + Malonyl-[acyl-carrier protein] => 3-Oxohexadecanoyl-[acp]. Tetradecanoyl-[acp] + Malonyl-[acyl-carrier protein] <=> 3-Oxohexadecanoyl-[acp] + CO2 + Acyl-carrier protein (R04968, EC 2.3.1.179). Catalysed by 3-oxoacyl-[acyl-carrier-protein] synthase II: DAPPUDRAFT_301461.
  trans-Hexadec-2-enoyl-[acp] => Hexadecanoyl-[acp]. Hexadecanoyl-[acp] + NADP+ <=> trans-Hexadec-2-enoyl-[acp] + NADPH + H+ (R04970, EC 1.3.1.-). Catalysed by mitochondrial enoyl-[acyl-carrier protein] reductase / trans-2-enoyl-CoA reductase: DAPPUDRAFT_306158.
  Hexadecanoic acid => Palmitoyl-CoA. ATP + Hexadecanoic acid + CoA <=> AMP + Palmitoyl-CoA + Diphosphate (R01280, EC 6.2.1.3). Catalysed by long-chain-fatty-acid---CoA ligase: DAPPUDRAFT_207639, DAPPUDRAFT_211056, DAPPUDRAFT_211072, DAPPUDRAFT_213488, DAPPUDRAFT_241945, DAPPUDRAFT_307390; long-chain-fatty-acid---CoA ligase: DAPPUDRAFT_187637, DAPPUDRAFT_314088.
  Hexadecanoyl-[acp] => 3-Oxostearoyl-[acp]. Hexadecanoyl-[acp] + Malonyl-[acyl-carrier protein] <=> 3-Oxostearoyl-[acp] + Acyl-carrier protein + CO2 (R07762, EC 2.3.1.179, 2.3.1.199). Catalysed by 3-oxoacyl-[acyl-carrier-protein] synthase II: DAPPUDRAFT_301461; elongation of very long chain fatty acids protein 6: DAPPUDRAFT_309034.
  Palmitoyl-CoA => Hexadecanoic acid. Palmitoyl-CoA + H2O <=> CoA + Hexadecanoic acid (R01274, EC 3.1.2.22). Catalysed by palmitoyl-protein thioesterase: DAPPUDRAFT_308302, DAPPUDRAFT_308437.
  Palmitoyl-CoA => 3-Oxostearoyl-CoA. Malonyl-CoA + Palmitoyl-CoA <=> 3-Oxostearoyl-CoA + CoA + CO2 (R07758, EC 2.3.1.199). Catalysed by elongation of very long chain fatty acids protein 6: DAPPUDRAFT_309034.
  3-Oxostearoyl-CoA => 3-Hydroxyoctadecanoyl-CoA. 3-Oxostearoyl-CoA + NADPH + H+ <=> 3-Hydroxyoctadecanoyl-CoA + NADP+ (R07759, EC 1.1.1.330). Catalysed by 17beta-estradiol 17-dehydrogenase / very-long-chain 3-oxoacyl-CoA reductase: DAPPUDRAFT_200149, DAPPUDRAFT_226844, DAPPUDRAFT_231480, DAPPUDRAFT_301034, DAPPUDRAFT_307355, DAPPUDRAFT_324516, DAPPUDRAFT_324518, DAPPUDRAFT_329392.
  3-Hydroxyoctadecanoyl-CoA => (2E)-Octadecenoyl-CoA. 3-Hydroxyoctadecanoyl-CoA <=> (2E)-Octadecenoyl-CoA + H2O (R07760, EC 4.2.1.134). Catalysed by very-long-chain (3R)-3-hydroxyacyl-CoA dehydratase: DAPPUDRAFT_219048, DAPPUDRAFT_305850.
  (2E)-Octadecenoyl-CoA => Stearoyl-CoA. (2E)-Octadecenoyl-CoA + NADPH + H+ <=> Stearoyl-CoA + NADP+ (R07761, EC 1.3.1.93). Catalysed by very-long-chain enoyl-CoA reductase: DAPPUDRAFT_199063.
  Links Stearoyl-CoA and Oleoyl-CoA. Stearoyl-CoA + 2 Ferrocytochrome b5 + Oxygen + 2 H+ <=> Oleoyl-CoA + 2 Ferricytochrome b5 + 2 H2O (R02222, EC 1.14.19.1). Catalysed by stearoyl-CoA desaturase (Delta-9 desaturase): DAPPUDRAFT_210586, DAPPUDRAFT_240982, DAPPUDRAFT_306948, DAPPUDRAFT_46667, DAPPUDRAFT_61586.
  L-Palmitoylcarnitine => Palmitoyl-CoA. Palmitoyl-CoA + L-Carnitine <=> CoA + L-Palmitoylcarnitine (R01923, EC 2.3.1.21). Catalysed by carnitine O-palmitoyltransferase 1, liver isoform: DAPPUDRAFT_57941; carnitine O-palmitoyltransferase 2: DAPPUDRAFT_221441.
  Malonate => Malonyl-CoA. ATP + Malonate + CoA <=> AMP + Diphosphate + Malonyl-CoA (R12300, EC 6.2.1.76, 6.2.1.-). Catalysed by malonyl-CoA/methylmalonyl-CoA synthetase: DAPPUDRAFT_304782, DAPPUDRAFT_304783.

## Other genes on the map
  DAPPUDRAFT_214082: hypothetical protein [K10249; EC 2.3.1.199]
  DAPPUDRAFT_260977: hypothetical protein [K10249; EC 2.3.1.199]
  DAPPUDRAFT_48753: hypothetical protein [K10249; EC 2.3.1.199]
  DAPPUDRAFT_108808: hypothetical protein [K10250; EC 2.3.1.199]
  DAPPUDRAFT_307239: hypothetical protein [K10250; EC 2.3.1.199]
  DAPPUDRAFT_307240: hypothetical protein [K10250; EC 2.3.1.199]
  DAPPUDRAFT_307270: hypothetical protein [K10250; EC 2.3.1.199]
  DAPPUDRAFT_322487: hypothetical protein [K10250; EC 2.3.1.199]
  DAPPUDRAFT_41014: hypothetical protein [K10250; EC 2.3.1.199]
  DAPPUDRAFT_41788: hypothetical protein [K10250; EC 2.3.1.199]
  DAPPUDRAFT_231057: hypothetical protein [K13370; EC 1.1.1.62, 1.1.1.239]

This pathway is Fatty acid metabolism - Daphnia pulex (common water flea).
KEGG pathway dpx01212
Class: Pathway map

## Modules complete in this genome
  beta-Oxidation, acyl-CoA synthesis (M00086)
  Fatty acid elongation in endoplasmic reticulum (M00415)
  Fatty acid elongation in mitochondria (M00085)
  beta-Oxidation (M00087)
  beta-Oxidation, peroxisome, VLCFA (M00861)
